# Microbial metabolism in diverse environments - Dickeya fangzhongdai DSM 101947 (part 1 of 2)
KEGG pathway dfn01120
Organism: Dickeya fangzhongdai DSM 101947 (Prokaryotes > Bacteria > Enterobacteria > Dickeya)
Projected from a reference pathway through KEGG orthologs, so not all of it need apply to this organism.
Class: Pathway map

[Pentose phosphate pathway (Pentose phosphate cycle) (module M00004, complete in this genome)]
1. beta-D-Glucose 6-phosphate <=> D-Glucono-1,5-lactone 6-phosphate. beta-D-Glucose 6-phosphate + NADP+ <=> D-Glucono-1,5-lactone 6-phosphate + NADPH + H+ (R02736, EC 1.1.1.363, 1.1.1.49). Catalysed by glucose-6-phosphate 1-dehydrogenase: zwf (CVE23_10670). Alternatively: beta-D-Glucose 6-phosphate + NAD+ <=> D-Glucono-1,5-lactone 6-phosphate + NADH + H+ (R10907, EC 1.1.1.363). Catalysed by glucose-6-phosphate 1-dehydrogenase: zwf.
2. D-Glucono-1,5-lactone 6-phosphate <=> 6-Phospho-D-gluconate. D-Glucono-1,5-lactone 6-phosphate + H2O <=> 6-Phospho-D-gluconate (R02035, EC 3.1.1.31). Catalysed by 6-phosphogluconolactonase: CVE23_07075, CVE23_07325.
3. 6-Phospho-D-gluconate <=> D-Ribulose 5-phosphate. 6-Phospho-D-gluconate + NADP+ <=> D-Ribulose 5-phosphate + CO2 + NADPH + H+ (R01528, EC 1.1.1.44). Catalysed by 6-phosphogluconate dehydrogenase: CVE23_07235. Alternatively: 6-Phospho-D-gluconate + NAD+ <=> D-Ribulose 5-phosphate + CO2 + NADH + H+ (R10221, EC 1.1.1.343). Catalysed by 6-phosphogluconate dehydrogenase: CVE23_07235.
4. D-Ribulose 5-phosphate <=> D-Xylulose 5-phosphate (R01529, EC 5.1.3.1). Catalysed by ribulose-phosphate 3-epimerase: CVE23_20505.
5. From the product of step 3: D-Ribulose 5-phosphate <=> D-Ribose 5-phosphate. D-Ribose 5-phosphate <=> D-Ribulose 5-phosphate (R01056, EC 5.3.1.6). Catalysed by ribose 5-phosphate isomerase A: CVE23_19335; ribose 5-phosphate isomerase B: CVE23_10595.
6. D-Ribose 5-phosphate + D-Xylulose 5-phosphate <=> Sedoheptulose 7-phosphate + D-Glyceraldehyde 3-phosphate. Sedoheptulose 7-phosphate + D-Glyceraldehyde 3-phosphate <=> D-Ribose 5-phosphate + D-Xylulose 5-phosphate (R01641, EC 2.2.1.1). Catalysed by transketolase: tkt (CVE23_10605), tkt (CVE23_19375).
7. Sedoheptulose 7-phosphate + D-Glyceraldehyde 3-phosphate <=> D-Erythrose 4-phosphate + D-Fructose 6-phosphate (R08575, EC 2.2.1.2). Catalysed by transaldolase: tal (CVE23_04450), tal (CVE23_10600), tal (CVE23_19245).
8. D-Erythrose 4-phosphate + D-Xylulose 5-phosphate <=> D-Fructose 6-phosphate + D-Glyceraldehyde 3-phosphate. D-Fructose 6-phosphate + D-Glyceraldehyde 3-phosphate <=> D-Erythrose 4-phosphate + D-Xylulose 5-phosphate (R01067, EC 2.2.1.1). Catalysed by transketolase: tkt.
9. D-Fructose 6-phosphate <=> alpha-D-Glucose 6-phosphate. alpha-D-Glucose 6-phosphate <=> D-Fructose 6-phosphate (R13199, EC 5.3.1.9). Catalysed by glucose-6-phosphate isomerase: CVE23_19970.
10. alpha-D-Glucose 6-phosphate <=> beta-D-Glucose 6-phosphate (R02739, EC 5.1.3.15, 5.3.1.9). Catalysed by glucose-6-phosphate 1-epimerase: CVE23_10800; glucose-6-phosphate isomerase: CVE23_19970.

[Galacturonate degradation, bacteria, galacturonate => pyruvate + glyceraldehyde-3P (module M00631, complete in this genome)]
1. D-Galacturonate <=> D-Tagaturonate (R01983, EC 5.3.1.12). Catalysed by glucuronate isomerase: CVE23_03355.
2. D-Tagaturonate <=> D-Altronate. D-Altronate + NAD+ <=> D-Tagaturonate + NADH + H+ (R02555, EC 1.1.1.58). Catalysed by tagaturonate reductase: CVE23_03360.
3. D-Altronate <=> 2-Dehydro-3-deoxy-D-gluconate. D-Altronate <=> 2-Dehydro-3-deoxy-D-gluconate + H2O (R01540, EC 4.2.1.7). Catalysed by altronate hydrolase: CVE23_03365.
4. 2-Dehydro-3-deoxy-D-gluconate <=> 2-Dehydro-3-deoxy-6-phospho-D-gluconate. ATP + 2-Dehydro-3-deoxy-D-gluconate <=> ADP + 2-Dehydro-3-deoxy-6-phospho-D-gluconate (R01541, EC 2.7.1.45). Catalysed by 2-dehydro-3-deoxygluconokinase: CVE23_21640.
5. 2-Dehydro-3-deoxy-6-phospho-D-gluconate <=> Pyruvate + D-Glyceraldehyde 3-phosphate. 2-Dehydro-3-deoxy-6-phospho-D-gluconate <=> D-Glyceraldehyde 3-phosphate + Pyruvate (R05605, EC 4.1.2.14). Catalysed by 2-dehydro-3-deoxyphosphogluconate aldolase / (4S)-4-hydroxy-2-oxoglutarate aldolase: CVE23_10675.

[Assimilatory sulfate reduction, sulfate => H2S (module M00176, complete in this genome)]
1. Sulfate <=> Adenylyl sulfate. ATP + Sulfate <=> Diphosphate + Adenylyl sulfate (R00529, EC 2.7.7.4). Catalysed by sulfate adenylyltransferase subunit 1: CVE23_17670; sulfate adenylyltransferase subunit 2: CVE23_17675.
2. Adenylyl sulfate <=> 3'-Phosphoadenylyl sulfate. ATP + Adenylyl sulfate <=> ADP + 3'-Phosphoadenylyl sulfate (R00509, EC 2.7.1.25). Catalysed by adenylylsulfate kinase: cysC (CVE23_17665).
3. 3'-Phosphoadenylyl sulfate <=> Sulfite. Thioredoxin + 3'-Phosphoadenylyl sulfate <=> Thioredoxin disulfide + Sulfite + Adenosine 3',5'-bisphosphate (R02021, EC 1.8.4.8). Catalysed by phosphoadenosine phosphosulfate reductase: CVE23_17685.
4. Sulfite <=> Hydrogen sulfide. Hydrogen sulfide + 3 NADP+ + 3 H2O <=> Sulfite + 3 NADPH + 3 H+ (R00858, EC 1.8.1.2). Catalysed by sulfite reductase (NADPH) flavoprotein alpha-component: cysJ (CVE23_17695); sulfite reductase (NADPH) hemoprotein beta-component: CVE23_14445, CVE23_17690.

[Assimilatory nitrate reduction, nitrate => ammonia (module M00531, complete in this genome)]
1. Nitrate <=> Nitrite. Nitrite + Acceptor + H2O <=> Nitrate + Reduced acceptor (R00798, EC 1.7.99.-). Catalysed by nitrate reductase / nitrite oxidoreductase, alpha subunit: CVE23_12550; nitrate reductase / nitrite oxidoreductase, beta subunit: narH (CVE23_12545); assimilatory nitrate reductase catalytic subunit: CVE23_14510; nitrate reductase gamma subunit: narI (CVE23_12535).
2. Nitrite <=> Ammonia. Ammonia + 3 NAD+ + 2 H2O <=> Nitrite + 3 NADH + 3 H+ (R00787, EC 1.7.1.4). Catalysed by nitrite reductase [NAD(P)H]: nirD (CVE23_14515). Alternatively: Ammonia + 3 NADP+ + 2 H2O <=> Nitrite + 3 NADPH + 3 H+ (R00789, EC 1.7.1.4). Catalysed by nitrite reductase [NAD(P)H]: nirD.

[Phosphate acetyltransferase-acetate kinase pathway, acetyl-CoA => acetate (module M00579, complete in this genome)]
1. Acetyl-CoA <=> Acetyl phosphate. Acetyl-CoA + Orthophosphate <=> CoA + Acetyl phosphate (R00230, EC 2.3.1.8). Catalysed by phosphate acetyltransferase: CVE23_14810.
2. Acetyl phosphate <=> Acetate. ATP + Acetate <=> ADP + Acetyl phosphate (R00315, EC 2.7.2.1). Catalysed by acetate kinase: CVE23_14805.

[CAM (Crassulacean acid metabolism), dark (module M00168, complete in this genome)]
1. Phosphoenolpyruvate + CO2 <=> Oxaloacetate. Orthophosphate + Oxaloacetate <=> H2O + Phosphoenolpyruvate + CO2 (R00345, EC 4.1.1.31). Catalysed by phosphoenolpyruvate carboxylase: CVE23_00955.
2. Oxaloacetate <=> (S)-Malate. (S)-Malate + NAD+ <=> Oxaloacetate + NADH + H+ (R00342, EC 1.1.1.37). Catalysed by malate dehydrogenase: CVE23_03500.

[Reductive citrate cycle (Arnon-Buchanan cycle) (module M00173, partly present)]
1. Acetyl-CoA <=> Pyruvate. 2 Reduced ferredoxin + Acetyl-CoA + CO2 + 2 H+ <=> 2 Oxidized ferredoxin + Pyruvate + CoA (R01196, EC 1.2.7.1). Catalysed by pyruvate-ferredoxin/flavodoxin oxidoreductase: nifJ (CVE23_04120), nifJ (CVE23_09225), nifJ (CVE23_19800). Alternatively: Pyruvate + CoA + Oxidized flavodoxin <=> Acetyl-CoA + CO2 + Reduced flavodoxin (R10866, EC 1.2.8.1). Catalysed by pyruvate-ferredoxin/flavodoxin oxidoreductase: nifJ.
2. Pyruvate <=> Phosphoenolpyruvate. ATP + Pyruvate + H2O <=> AMP + Phosphoenolpyruvate + Orthophosphate (R00199, EC 2.7.9.2). Catalysed by pyruvate, water dikinase: CVE23_13545.
3. Phosphoenolpyruvate <=> Oxaloacetate. Reaction R00345 (CVE23_00955), as in step 1 of module M00168.
4. Oxaloacetate <=> (S)-Malate. Reaction R00342 (CVE23_03500), as in step 2 of module M00168.
5. (S)-Malate <=> Fumarate. (S)-Malate <=> Fumarate + H2O (R01082, EC 4.2.1.2). Catalysed by fumarate hydratase, class I: CVE23_04690; fumarate hydratase, class II: fumC (CVE23_11190).
6. Fumarate <=> Succinate. Quinone + Succinate <=> Hydroquinone + Fumarate (R02164, EC 1.3.5.1). Catalysed by succinate dehydrogenase flavoprotein subunit: CVE23_06860; succinate dehydrogenase iron-sulfur subunit: sdhB (CVE23_06865); succinate dehydrogenase cytochrome b subunit: CVE23_06850; succinate dehydrogenase membrane anchor subunit: sdhD (CVE23_06855); succinate dehydrogenase flavoprotein subunit: CVE23_19910; succinate dehydrogenase iron-sulfur subunit: CVE23_19915; succinate dehydrogenase subunit C: CVE23_19920; succinate dehydrogenase subunit D: CVE23_19925. Alternatively: Succinate + NAD+ <=> Fumarate + NADH + H+ (R00402, EC 1.3.1.6). Catalysed by fumarate reductase (NADH): CVE23_03430.
7. Succinate <=> Succinyl-CoA. ATP + Succinate + CoA <=> ADP + Orthophosphate + Succinyl-CoA (R00405, EC 6.2.1.5). Catalysed by succinyl-CoA synthetase alpha subunit: CVE23_06885; succinyl-CoA synthetase beta subunit: CVE23_06880.
8. Succinyl-CoA <=> 2-Oxoglutarate. Reaction R01197. No gene is listed for this step.
9. 2-Oxoglutarate <=> Isocitrate. Isocitrate + NADP+ <=> 2-Oxoglutarate + CO2 + NADPH + H+ (R00267, EC 1.1.1.42). Catalysed by isocitrate dehydrogenase: CVE23_12050.
10. Isocitrate <=> cis-Aconitate. Isocitrate <=> cis-Aconitate + H2O (R01900, EC 4.2.1.3). Catalysed by aconitate hydratase 2 / 2-methylisocitrate dehydratase: acnB (CVE23_15435), acnB (CVE23_18700); aconitate hydratase A / 2-methylisocitrate dehydratase: acnA (CVE23_13215).
11. cis-Aconitate <=> Citrate. Citrate <=> cis-Aconitate + H2O (R01325, EC 4.2.1.3). Catalysed by aconitate hydratase 2 / 2-methylisocitrate dehydratase: acnB; aconitate hydratase A / 2-methylisocitrate dehydratase: acnA.
12. Citrate <=> (3S)-Citryl-CoA. Reaction R01322. No gene is listed for this step.
13. (3S)-Citryl-CoA <=> Oxaloacetate + Acetyl-CoA. Reaction R00354. No gene is listed for this step.

[Reductive pentose phosphate cycle (Calvin cycle) (module M00165, partly present)]
1. CO2 + D-Ribulose 1,5-bisphosphate <=> 3-Phospho-D-glycerate. Reaction R00024. No gene is listed for this step.
2. 3-Phospho-D-glycerate <=> 3-Phospho-D-glyceroyl phosphate. ATP + 3-Phospho-D-glycerate <=> ADP + 3-Phospho-D-glyceroyl phosphate (R01512, EC 2.7.2.3). Catalysed by phosphoglycerate kinase: CVE23_19365.
3. 3-Phospho-D-glyceroyl phosphate <=> D-Glyceraldehyde 3-phosphate. D-Glyceraldehyde 3-phosphate + Orthophosphate + NAD+ <=> 3-Phospho-D-glyceroyl phosphate + NADH + H+ (R01061, EC 1.2.1.12). Catalysed by glyceraldehyde 3-phosphate dehydrogenase (phosphorylating): CVE23_10805.
4. D-Glyceraldehyde 3-phosphate <=> Glycerone phosphate (R01015, EC 5.3.1.1). Catalysed by triosephosphate isomerase (TIM): CVE23_21325.
5. D-Glyceraldehyde 3-phosphate + Glycerone phosphate <=> D-Fructose 1,6-bisphosphate. D-Fructose 1,6-bisphosphate <=> Glycerone phosphate + D-Glyceraldehyde 3-phosphate (R01068, EC 4.1.2.13). Catalysed by fructose-bisphosphate aldolase, class II: CVE23_19360.
6. D-Fructose 1,6-bisphosphate <=> D-Fructose 6-phosphate. D-Fructose 1,6-bisphosphate + H2O <=> D-Fructose 6-phosphate + Orthophosphate (R00762, EC 3.1.3.11). Catalysed by fructose-1,6-bisphosphatase II: glpX (CVE23_21305); fructose-1,6-bisphosphatase I: CVE23_19430.
7. D-Fructose 6-phosphate + D-Glyceraldehyde 3-phosphate <=> D-Erythrose 4-phosphate + D-Xylulose 5-phosphate. Reaction R01067 (tkt), as in step 8 of module M00004.
8. D-Erythrose 4-phosphate + Glycerone phosphate <=> Sedoheptulose 1,7-bisphosphate. Sedoheptulose 1,7-bisphosphate <=> Glycerone phosphate + D-Erythrose 4-phosphate (R01829, EC 4.1.2.13). Catalysed by fructose-bisphosphate aldolase, class II: CVE23_19360.
9. From the product of step 7: D-Erythrose 4-phosphate + D-Fructose 6-phosphate <=> Sedoheptulose 7-phosphate + D-Glyceraldehyde 3-phosphate. Reaction R08575 (tal), as in step 7 of module M00004.
10. From the product of step 8: Sedoheptulose 1,7-bisphosphate <=> Sedoheptulose 7-phosphate. Reaction R01845. No gene is listed for this step.
11. Sedoheptulose 7-phosphate + D-Glyceraldehyde 3-phosphate <=> D-Ribose 5-phosphate + D-Xylulose 5-phosphate. Reaction R01641 (tkt), as in step 6 of module M00004.
12. D-Ribose 5-phosphate <=> D-Ribulose 5-phosphate. Reaction R01056 (CVE23_19335, CVE23_10595), as in step 5 of module M00004.
13. From the product of step 11: D-Xylulose 5-phosphate <=> D-Ribulose 5-phosphate. Reaction R01529 (CVE23_20505), as in step 4 of module M00004.
14. D-Ribulose 5-phosphate <=> D-Ribulose 1,5-bisphosphate. ATP + D-Ribulose 5-phosphate <=> ADP + D-Ribulose 1,5-bisphosphate (R01523, EC 2.7.1.19). Catalysed by phosphoribulokinase: CVE23_20405.

[Methylcitrate cycle (module M00982, partly present)]
1. Oxaloacetate + Propanoyl-CoA <=> 2-Methylcitrate. Reaction R00931. No gene is listed for this step.
2. 2-Methylcitrate <=> 2-Methyl-trans-aconitate. Reaction R11263. No gene is listed for this step.
3. 2-Methyl-trans-aconitate <=> (Z)-But-2-ene-1,2,3-tricarboxylate. Reaction R11264. No gene is listed for this step.
4. (Z)-But-2-ene-1,2,3-tricarboxylate <=> (2S,3R)-3-Hydroxybutane-1,2,3-tricarboxylate. (2S,3R)-3-Hydroxybutane-1,2,3-tricarboxylate <=> (Z)-But-2-ene-1,2,3-tricarboxylate + H2O (R04425, EC 4.2.1.99). Catalysed by aconitate hydratase 2 / 2-methylisocitrate dehydratase: acnB; aconitate hydratase A / 2-methylisocitrate dehydratase: acnA.
5. (2S,3R)-3-Hydroxybutane-1,2,3-tricarboxylate <=> Succinate. (2S,3R)-3-Hydroxybutane-1,2,3-tricarboxylate <=> Pyruvate + Succinate (R00409, EC 4.1.3.30). Catalysed by isocitrate/methylisocitrate lyase: CVE23_20020.
6. Succinate <=> Fumarate. Reaction R02164 (CVE23_06860, sdhB, CVE23_06850, sdhD, CVE23_19910, CVE23_19915, CVE23_19920, CVE23_19925), as in step 6 of module M00173.
7. Fumarate <=> (S)-Malate. Reaction R01082 (CVE23_04690, fumC), as in step 5 of module M00173.
8. (S)-Malate <=> Oxaloacetate. Reaction R00342 (CVE23_03500), as in step 2 of module M00168. Alternatively: (S)-Malate + Quinone <=> Oxaloacetate + Hydroquinone (R00361, EC 1.1.5.4). Catalysed by malate dehydrogenase (quinone): mqo (CVE23_15035).

[Ectoine biosynthesis, aspartate => ectoine (module M00033, partly present)]
1. L-Aspartate <=> 4-Phospho-L-aspartate. ATP + L-Aspartate <=> ADP + 4-Phospho-L-aspartate (R00480, EC 2.7.2.4). Catalysed by aspartate kinase: CVE23_19975; bifunctional aspartokinase / homoserine dehydrogenase 1: CVE23_19265; bifunctional aspartokinase / homoserine dehydrogenase 2: metL (CVE23_21235).
2. 4-Phospho-L-aspartate <=> L-Aspartate 4-semialdehyde. L-Aspartate 4-semialdehyde + Orthophosphate + NADP+ <=> 4-Phospho-L-aspartate + NADPH + H+ (R02291, EC 1.2.1.11). Catalysed by aspartate-semialdehyde dehydrogenase: asd (CVE23_20735).
3. L-Aspartate 4-semialdehyde <=> L-2,4-Diaminobutanoate. L-Glutamate + L-Aspartate 4-semialdehyde <=> 2-Oxoglutarate + L-2,4-Diaminobutanoate (R06977, EC 2.6.1.76). Catalysed by diaminobutyrate-2-oxoglutarate transaminase: CVE23_08395.
4. L-2,4-Diaminobutanoate <=> N(gamma)-Acetyldiaminobutyrate. Reaction R06978. No gene is listed for this step.
5. N(gamma)-Acetyldiaminobutyrate <=> Ectoine. Reaction R06979. No gene is listed for this step.

[Further reactions]
* Acetyl-CoA <=> Malonyl-CoA. ATP + Acetyl-CoA + HCO3- <=> ADP + Orthophosphate + Malonyl-CoA (R00742, EC 6.4.1.2). Catalysed by acetyl-CoA carboxylase, biotin carboxylase subunit: accC (CVE23_01440), CVE23_09350; acetyl-CoA carboxylase carboxyl transferase subunit alpha: CVE23_05460; acetyl-CoA carboxylase carboxyl transferase subunit beta: CVE23_14880; acetyl-CoA carboxylase biotin carboxyl carrier protein: CVE23_01445, CVE23_09345.
* 3-Hydroxypropionyl-CoA <=> Propenoyl-CoA. 3-Hydroxypropionyl-CoA <=> Propenoyl-CoA + H2O (R03045, EC 4.2.1.17). Catalysed by 3-hydroxyacyl-CoA dehydrogenase / enoyl-CoA hydratase / 3-hydroxybutyryl-CoA epimerase: CVE23_15005; 3-hydroxyacyl-CoA dehydrogenase / enoyl-CoA hydratase / 3-hydroxybutyryl-CoA epimerase / enoyl-CoA isomerase: CVE23_01060.
* Propenoyl-CoA <=> Propanoyl-CoA. Propanoyl-CoA + NADP+ <=> Propenoyl-CoA + NADPH + H+ (R00919, EC 1.3.1.-). Catalysed by acrylyl-CoA reductase (NADPH): CVE23_01465.
* Crotonoyl-CoA <=> (S)-3-Hydroxybutanoyl-CoA. (S)-3-Hydroxybutanoyl-CoA <=> Crotonoyl-CoA + H2O (R03026, EC 4.2.1.17). Catalysed by 3-hydroxyacyl-CoA dehydrogenase / enoyl-CoA hydratase / 3-hydroxybutyryl-CoA epimerase: CVE23_15005; 3-hydroxyacyl-CoA dehydrogenase / enoyl-CoA hydratase / 3-hydroxybutyryl-CoA epimerase / enoyl-CoA isomerase: CVE23_01060.
* (S)-3-Hydroxybutanoyl-CoA <=> Acetoacetyl-CoA. (S)-3-Hydroxybutanoyl-CoA + NAD+ <=> Acetoacetyl-CoA + NADH + H+ (R01975, EC 1.1.1.35). Catalysed by 3-hydroxyacyl-CoA dehydrogenase / enoyl-CoA hydratase / 3-hydroxybutyryl-CoA epimerase: CVE23_15005; 3-hydroxyacyl-CoA dehydrogenase / enoyl-CoA hydratase / 3-hydroxybutyryl-CoA epimerase / enoyl-CoA isomerase: CVE23_01060.
* Acetoacetyl-CoA <=> Acetyl-CoA. 2 Acetyl-CoA <=> CoA + Acetoacetyl-CoA (R00238, EC 2.3.1.16). Catalysed by acetyl-CoA acyltransferase: CVE23_01055, CVE23_15010.
* 2-Hydroxymuconate <=> gamma-Oxalocrotonate (R03966, EC 5.3.2.6). Catalysed by 4-oxalocrotonate tautomerase: CVE23_12435, CVE23_21635.
* Acetaldehyde <=> Acetyl-CoA. Acetaldehyde + CoA + NAD+ <=> Acetyl-CoA + NADH + H+ (R00228, EC 1.2.1.10). Catalysed by aldehyde dehydrogenase: CVE23_17175; acetaldehyde dehydrogenase / alcohol dehydrogenase: CVE23_10905.
* 2-Hydroxy-5-methyl-cis,cis-muconate <=> 2-Oxo-5-methyl-cis-muconate (R05389, EC 5.3.2.6). Catalysed by 4-oxalocrotonate tautomerase: CVE23_12435, CVE23_21635.
* Oxaloacetate + Acetyl-CoA <=> Citrate. Citrate + CoA <=> Acetyl-CoA + H2O + Oxaloacetate (R00351, EC 2.3.3.1). Catalysed by citrate synthase: gltA (CVE23_06845).
* Isocitrate <=> Oxalosuccinate. Isocitrate + NADP+ <=> Oxalosuccinate + NADPH + H+ (R01899, EC 1.1.1.42). Catalysed by isocitrate dehydrogenase: CVE23_12050.
* Oxalosuccinate <=> 2-Oxoglutarate. Oxalosuccinate <=> 2-Oxoglutarate + CO2 (R00268, EC 1.1.1.42). Catalysed by isocitrate dehydrogenase: CVE23_12050.
* 2-Oxoglutarate <=> L-Glutamate. L-Glutamate + NADP+ + H2O <=> 2-Oxoglutarate + Ammonia + NADPH + H+ (R00248, EC 1.4.1.13). Catalysed by glutamate synthase (NADPH) large chain: CVE23_01705; glutamate synthase (NADPH) small chain: CVE23_01700.
* 5-Oxopentanoate <=> Glutarate. 5-Oxopentanoate + NAD+ + H2O <=> Glutarate + NADH + H+ (R02401, EC 1.2.1.20). Catalysed by succinate-semialdehyde dehydrogenase / glutarate-semialdehyde dehydrogenase: gabD (CVE23_12415), CVE23_15270.
* L-Lysine <=> D-Lysine (R00460, EC 5.1.1.10). Catalysed by amino-acid racemase: CVE23_06505.
* (R)-2-Hydroxyglutarate <=> 2-Oxoglutarate (R13036, EC 1.1.-.-). Catalysed by (R)-2-hydroxyglutarate dehydrogenase: CVE23_13530.
* Glycine <=> L-Serine. 5,10-Methylenetetrahydrofolate + Glycine + H2O <=> Tetrahydrofolate + L-Serine (R00945, EC 2.1.2.1). Catalysed by glycine hydroxymethyltransferase: CVE23_16435.
* Hydroxypyruvate <=> D-Glycerate. D-Glycerate + NAD+ <=> Hydroxypyruvate + NADH + H+ (R01388, EC 1.1.1.81). Catalysed by glyoxylate/hydroxypyruvate/2-ketogluconate reductase: CVE23_00240; glyoxylate/hydroxypyruvate reductase: CVE23_08540.
* D-Glycerate <=> 2-Phospho-D-glycerate. D-Glycerate + ATP <=> 2-Phospho-D-glycerate + ADP (R08572, EC 2.7.1.165). Catalysed by glycerate 2-kinase: CVE23_17770.
* 2-Phospho-D-glycerate <=> Phosphoenolpyruvate. 2-Phospho-D-glycerate <=> Phosphoenolpyruvate + H2O (R00658, EC 4.2.1.11). Catalysed by enolase 1/2/3: CVE23_17740.
* 5-Carboxy-2-pentenoyl-CoA <=> (3S)-3-Hydroxyadipyl-CoA. 5-Carboxy-2-pentenoyl-CoA + H2O <=> (3S)-3-Hydroxyadipyl-CoA (R06942, EC 4.2.1.17). Catalysed by 3-hydroxyacyl-CoA dehydrogenase / enoyl-CoA hydratase / 3-hydroxybutyryl-CoA epimerase: CVE23_15005; 3-hydroxyacyl-CoA dehydrogenase / enoyl-CoA hydratase / 3-hydroxybutyryl-CoA epimerase / enoyl-CoA isomerase: CVE23_01060.
* (3S)-3-Hydroxyadipyl-CoA <=> 3-Oxoadipyl-CoA. (3S)-3-Hydroxyadipyl-CoA + NAD+ <=> 3-Oxoadipyl-CoA + NADH + H+ (R06941, EC 1.1.1.35). Catalysed by 3-hydroxyacyl-CoA dehydrogenase / enoyl-CoA hydratase / 3-hydroxybutyryl-CoA epimerase: CVE23_15005; 3-hydroxyacyl-CoA dehydrogenase / enoyl-CoA hydratase / 3-hydroxybutyryl-CoA epimerase / enoyl-CoA isomerase: CVE23_01060.
* 3-Oxoadipyl-CoA <=> Succinyl-CoA. Succinyl-CoA + Acetyl-CoA <=> CoA + 3-Oxoadipyl-CoA (R00829, EC 2.3.1.16). Catalysed by acetyl-CoA acyltransferase: CVE23_01055, CVE23_15010.
* Acetate <=> Acetyl-CoA. ATP + Acetate + CoA <=> AMP + Diphosphate + Acetyl-CoA (R00235, EC 6.2.1.1). Catalysed by acetyl-CoA synthetase: acs (CVE23_04005).
* CO2 <=> Formate. CO2 + Hydrogen <=> Formate (R12754, EC 1.17.98.5). Catalysed by formate dehydrogenase (hydrogenase) / hydrogen-dependent carbon dioxide reductase: CVE23_08085.
* 10-Formyltetrahydrofolate <=> 5,10-Methenyltetrahydrofolate. 5,10-Methenyltetrahydrofolate + H2O <=> 10-Formyltetrahydrofolate + H+ (R01655, EC 3.5.4.9). Catalysed by methylenetetrahydrofolate dehydrogenase (NADP+) / methenyltetrahydrofolate cyclohydrolase: CVE23_15505.
* 5,10-Methenyltetrahydrofolate <=> 5,10-Methylenetetrahydrofolate. 5,10-Methylenetetrahydrofolate + NADP+ <=> 5,10-Methenyltetrahydrofolate + NADPH (R01220, EC 1.5.1.5). Catalysed by methylenetetrahydrofolate dehydrogenase (NADP+) / methenyltetrahydrofolate cyclohydrolase: CVE23_15505.
* 5,10-Methylenetetrahydrofolate <=> 5-Methyltetrahydrofolate. 5-Methyltetrahydrofolate + NAD+ <=> 5,10-Methylenetetrahydrofolate + NADH + H+ (R07168, EC 1.5.1.54). Catalysed by methylenetetrahydrofolate reductase (NADH): metF (CVE23_21230).
* Cadaverine <=> 5-Aminopentanal. Cadaverine + 2-Oxoglutarate <=> 5-Aminopentanal + L-Glutamate (R12214, EC 2.6.1.82). Catalysed by putrescine aminotransferase: CVE23_04190, ygjG (CVE23_08260).
* 5-Aminopentanal <=> 5-Aminopentanoate. 5-Aminopentanal + NAD+ + H2O <=> 5-Aminopentanoate + NADH + H+ (R12215, EC 1.2.1.19). Catalysed by aminobutyraldehyde dehydrogenase: patD (CVE23_08255).
* (2R)-3-Sulfolactate <=> 3-Sulfopyruvate. (2R)-3-Sulfolactate + NAD+ <=> 3-Sulfopyruvate + NADH + H+ (R07136, EC 1.1.1.37). Catalysed by malate dehydrogenase: CVE23_03500.
* Ascorbate <=> L-Ascorbate 6-phosphate. Protein N(pi)-phospho-L-histidine + Ascorbate <=> Protein histidine + L-Ascorbate 6-phosphate (R07671, EC 2.7.1.194). Catalysed by ascorbate PTS system EIIC component: CVE23_11445, CVE23_15440.
* L-Ribulose 5-phosphate <=> D-Xylulose 5-phosphate (R05850, EC 5.1.3.4). Catalysed by L-ribulose-5-phosphate 4-epimerase: araD (CVE23_13170).
* 3-Oxopropanoate <=> Acetyl-CoA. 3-Oxopropanoate + CoA + NAD+ <=> Acetyl-CoA + CO2 + NADH + H+ (R00705, EC 1.2.1.18, 1.2.1.27). Catalysed by malonate-semialdehyde dehydrogenase (acetylating) / methylmalonate-semialdehyde dehydrogenase: mmsA (CVE23_04225).
* 3-Oxopropanoate <=> Acetyl-CoA. 3-Oxopropanoate + CoA + NADP+ <=> Acetyl-CoA + CO2 + NADPH + H+ (R00706, EC 1.2.1.18). Catalysed by malonate-semialdehyde dehydrogenase (acetylating) / methylmalonate-semialdehyde dehydrogenase: mmsA.
* D-Fructose 6-phosphate <=> D-Fructose 1,6-bisphosphate. ATP + D-Fructose 6-phosphate <=> ADP + D-Fructose 1,6-bisphosphate (R00756, EC 2.7.1.11). Catalysed by 6-phosphofructokinase 1: pfkA (CVE23_21350).
* Oxaloacetate <=> Phosphoenolpyruvate. ATP + Oxaloacetate <=> ADP + Phosphoenolpyruvate + CO2 (R00341, EC 4.1.1.49). Catalysed by phosphoenolpyruvate carboxykinase (ATP): pckA (CVE23_20585).
* (S)-Malate <=> Pyruvate + CO2. (S)-Malate + NADP+ <=> Pyruvate + CO2 + NADPH + H+ (R00216, EC 1.1.1.40). Catalysed by malate dehydrogenase (oxaloacetate-decarboxylating)(NADP+): CVE23_04455.
* Nitrate <=> Nitrite. Nitrate + Hydroquinone <=> Nitrite + Quinone + H2O (R09497, EC 1.7.5.1). Catalysed by nitrate reductase / nitrite oxidoreductase, alpha subunit: CVE23_12550; nitrate reductase / nitrite oxidoreductase, beta subunit: narH; nitrate reductase gamma subunit: narI.
* Acetaldehyde <=> Acetate. Acetaldehyde + NADP+ + H2O <=> Acetate + NADPH + H+ (R00711, EC 1.2.1.-). Catalysed by aldehyde dehydrogenase: CVE23_00390.
* Acetylene <=> Ethylene. Acetylene + Reduced ferredoxin + 2 H+ + ATP + H2O <=> Ethylene + Oxidized ferredoxin + ADP + Orthophosphate (R05496, EC 1.18.6.1). Catalysed by nitrogenase molybdenum-iron protein alpha chain: nifD (CVE23_19780); nitrogenase iron protein NifH: nifH (CVE23_19785); nitrogenase molybdenum-iron protein beta chain: nifK (CVE23_19775).
* Ethylene glycol <=> Glycolaldehyde. Ethylene glycol + NAD+ <=> Glycolaldehyde + NADH + H+ (R01781, EC 1.1.1.77). Catalysed by lactaldehyde reductase: CVE23_03770.
* Glycolate <=> Glyoxylate. Glycolate + NADP+ <=> Glyoxylate + NADPH + H+ (R00465, EC 1.1.1.79). Catalysed by glyoxylate/hydroxypyruvate/2-ketogluconate reductase: CVE23_00240; glyoxylate/hydroxypyruvate reductase: CVE23_08540.
* (S)-Malate <=> Glyoxylate. (S)-Malate + CoA <=> Acetyl-CoA + H2O + Glyoxylate (R00472, EC 2.3.3.9). Catalysed by malate synthase: CVE23_20025.
* Pyruvate <=> Phosphoenolpyruvate. ATP + Pyruvate <=> ADP + Phosphoenolpyruvate (R00200, EC 2.7.1.40). Catalysed by pyruvate kinase: pyk (CVE23_10660), CVE23_13475.
* Pyruvate <=> Acetyl-CoA. Pyruvate + CoA + NAD+ <=> Acetyl-CoA + CO2 + NADH + H+ (R00209, EC 1.2.1.104). Catalysed by pyruvate dehydrogenase E1 component: aceE (CVE23_18740); dihydrolipoyl dehydrogenase: lpdA (CVE23_18730); pyruvate dehydrogenase E2 component (dihydrolipoyllysine-residue acetyltransferase): aceF (CVE23_18735).
* Pyruvate <=> Acetyl-CoA. Acetyl-CoA + Formate <=> CoA + Pyruvate (R00212, EC 2.3.1.54). Catalysed by formate C-acetyltransferase: pflB (CVE23_10050).
* Succinate semialdehyde <=> Succinate. Succinate semialdehyde + NAD+ + H2O <=> Succinate + NADH + H+ (R00713, EC 1.2.1.16). Catalysed by succinate-semialdehyde dehydrogenase / glutarate-semialdehyde dehydrogenase: gabD, CVE23_15270.
* Succinate semialdehyde <=> Succinate. Succinate semialdehyde + NADP+ + H2O <=> Succinate + NADPH + H+ (R00714, EC 1.2.1.16, 1.2.1.79). Catalysed by succinate-semialdehyde dehydrogenase / glutarate-semialdehyde dehydrogenase: gabD, CVE23_15270.
* L-Glutamate <=> L-Glutamine. 2 L-Glutamate + NADP+ <=> L-Glutamine + 2-Oxoglutarate + NADPH + H+ (R00114, EC 1.4.1.13). Catalysed by glutamate synthase (NADPH) large chain: CVE23_01705; glutamate synthase (NADPH) small chain: CVE23_01700.
* 2-Oxoglutarate <=> Succinyl-CoA. 2-Oxoglutarate + CoA + NAD+ <=> Succinyl-CoA + CO2 + NADH + H+ (R08549, EC 1.2.1.105). Catalysed by 2-oxoglutarate dehydrogenase E1 component: CVE23_06870; dihydrolipoyl dehydrogenase: lpdA; 2-oxoglutarate dehydrogenase E2 component (dihydrolipoamide succinyltransferase): CVE23_06875.
* 4-Aminobutanoate <=> Succinate semialdehyde. 4-Aminobutanoate + 2-Oxoglutarate <=> Succinate semialdehyde + L-Glutamate (R01648, EC 2.6.1.19). Catalysed by 4-aminobutyrate aminotransferase: CVE23_12420.
* L-Glutamate <=> L-Glutamyl-tRNA(Glu). tRNA(Glu) + L-Glutamate + ATP <=> L-Glutamyl-tRNA(Glu) + Diphosphate + AMP (R05578, EC 6.1.1.17). Catalysed by glutamyl-tRNA synthetase: gltX (CVE23_16655).
* L-Glutamyl-tRNA(Glu) <=> (S)-4-Amino-5-oxopentanoate. L-Glutamyl-tRNA(Glu) + NADPH + H+ <=> (S)-4-Amino-5-oxopentanoate + tRNA(Glu) + NADP+ (R04109, EC 1.2.1.70). Catalysed by glutamyl-tRNA reductase: CVE23_11520.
* (S)-4-Amino-5-oxopentanoate <=> 5-Aminolevulinate. 5-Aminolevulinate <=> (S)-4-Amino-5-oxopentanoate (R02272, EC 5.4.3.8). Catalysed by glutamate-1-semialdehyde 2,1-aminomutase: hemL (CVE23_16740).
* 5-Aminolevulinate <=> Porphobilinogen. 2 5-Aminolevulinate <=> Porphobilinogen + 2 H2O (R00036, EC 4.2.1.24). Catalysed by porphobilinogen synthase: CVE23_01020.
* Porphobilinogen <=> Hydroxymethylbilane. 4 Porphobilinogen + H2O <=> Hydroxymethylbilane + 4 Ammonia (R00084, EC 2.5.1.61). Catalysed by hydroxymethylbilane synthase: CVE23_20895.
* Hydroxymethylbilane <=> Uroporphyrinogen III. Hydroxymethylbilane <=> Uroporphyrinogen III + H2O (R03165, EC 4.2.1.75). Catalysed by uroporphyrinogen-III synthase: CVE23_20900.
* Uroporphyrinogen III <=> Precorrin 2. 2 S-Adenosyl-L-methionine + Uroporphyrinogen III <=> 2 S-Adenosyl-L-homocysteine + Precorrin 2 (R03194, EC 2.1.1.107). Catalysed by uroporphyrin-III C-methyltransferase / precorrin-2 dehydrogenase / sirohydrochlorin ferrochelatase: cobA (CVE23_17680); uroporphyrin-III C-methyltransferase: cobA (CVE23_14505); uroporphyrin-III C-methyltransferase: CVE23_20905.
